AGORA2 Helicobacter pylori Hp P 30: Bile acid metabolism
Organism: Helicobacter pylori Hp P 30
3 reactions and 1 gene.
Reactions are grouped by the subsystem they have in other AGORA2 strains.

1. 7alpha,12alpha-dihydroxy-3-oxochol-4-enoate hydro-lyase
   7alpha,12alpha-Dihydroxy-3-oxochol-4-enoate ⇌ H2O + 12alpha-Hydroxy-3-oxochola-4,6-dienoate  (cytoplasm)
   Genes: WP_000955655.1

2. Glycodeoxycholate hydrolysis by bile salt hydrolase (EC 3.5.1.24), periplasmatic
   Glycodeoxycholic Acid + H2O → deoxycholic acid + Glycine + H+  (periplasm)

3. Taurodeoxycholate hydrolysis by bile salt hydrolase (EC 3.5.1.24), periplasmatic
   H2O + Taurodeoxycholic acid → deoxycholic acid + Taurine  (periplasm)